A KEGG organism pathway
Organism: Streptococcus suis D9 (serotype 7) (Prokaryotes > Bacteria > Bacilli > Streptococcus)
Genes are placed on KEGG's reference pathway by orthology. The organism may not use every step.

Reaction sequence 1:
1. Pyruvate + Thiamin diphosphate => 2-(alpha-Hydroxyethyl)thiamine diphosphate. Pyruvate + Thiamin diphosphate <=> 2-(alpha-Hydroxyethyl)thiamine diphosphate + CO2 (R00014, EC 1.2.4.1). Catalysed by pyruvate dehydrogenase E1 component subunit alpha: pdhA (SSUD9_1866); pyruvate dehydrogenase E1 component subunit beta: pdhB (SSUD9_1865).
2. 2-(alpha-Hydroxyethyl)thiamine diphosphate + Enzyme N6-(lipoyl)lysine <=> [Dihydrolipoyllysine-residue acetyltransferase] S-acetyldihydrolipoyllysine + Thiamin diphosphate (R03270, EC 1.2.4.1). Catalysed by pyruvate dehydrogenase E1 component subunit alpha: pdhA; pyruvate dehydrogenase E1 component subunit beta: pdhB.
3. [Dihydrolipoyllysine-residue acetyltransferase] S-acetyldihydrolipoyllysine => Acetyl-CoA + Enzyme N6-(dihydrolipoyl)lysine. Acetyl-CoA + Enzyme N6-(dihydrolipoyl)lysine <=> CoA + [Dihydrolipoyllysine-residue acetyltransferase] S-acetyldihydrolipoyllysine (R02569, EC 2.3.1.12). Catalysed by pyruvate dehydrogenase E2 component (dihydrolipoyllysine-residue acetyltransferase): SSUD9_1864.
Alternative to steps 1-3: Pyruvate => Acetyl-CoA. Pyruvate + CoA + NAD+ <=> Acetyl-CoA + CO2 + NADH + H+ (R00209, EC 1.2.1.104). Catalysed by pyruvate dehydrogenase E1 component subunit alpha: pdhA; pyruvate dehydrogenase E1 component subunit beta: pdhB; dihydrolipoyl dehydrogenase: acoL (SSUD9_1863); pyruvate dehydrogenase E2 component (dihydrolipoyllysine-residue acetyltransferase): SSUD9_1864.
4. Enzyme N6-(dihydrolipoyl)lysine <=> Enzyme N6-(lipoyl)lysine. Enzyme N6-(dihydrolipoyl)lysine + NAD+ <=> Enzyme N6-(lipoyl)lysine + NADH + H+ (R07618, EC 1.8.1.4). Catalysed by dihydrolipoyl dehydrogenase: acoL.

Further reactions:
Dihydrolipoylprotein => Enzyme N6-(dihydrolipoyl)lysine. Dihydrolipoylprotein + Lipoyl-carrier protein E2 <=> Glycine cleavage system H + Enzyme N6-(dihydrolipoyl)lysine (R12432, EC 2.3.1.204). Catalysed by lipoyl-[GcvH]:protein N-lipoyltransferase: SSUD9_0332.
Dihydrolipoylprotein <=> Lipoylprotein. Dihydrolipoylprotein + NAD+ <=> Lipoylprotein + NADH + H+ (R03815, EC 1.8.1.4). Catalysed by dihydrolipoyl dehydrogenase: acoL.
(R)-Lipoate => Lipoyl-AMP. ATP + (R)-Lipoate <=> Diphosphate + Lipoyl-AMP (R07770, EC 6.3.1.20). Catalysed by lipoate---protein ligase: SSUD9_1839.
Octanoic acid => [Lipoyl-carrier protein E2]-N6-octanoyl-L-lysine. ATP + Octanoic acid + Lipoyl-carrier protein E2 <=> [Lipoyl-carrier protein E2]-N6-octanoyl-L-lysine + AMP + Diphosphate (R12429, EC 6.3.1.20). Catalysed by lipoate---protein ligase: SSUD9_1839.
(R)-Lipoate => Lipoylprotein. ATP + (R)-Lipoate + Glycine cleavage system H <=> Lipoylprotein + AMP + Diphosphate (R12433, EC 6.3.1.20). Catalysed by lipoate---protein ligase: SSUD9_1839.
Dihydrolipoate => Dihydrolipoyl-AMP. ATP + Dihydrolipoate <=> Dihydrolipoyl-AMP + Diphosphate (R12434). Catalysed by lipoate---protein ligase: SSUD9_1839.
(R)-Lipoate => Enzyme N6-(lipoyl)lysine. ATP + (R)-Lipoate + Lipoyl-carrier protein E2 <=> Enzyme N6-(lipoyl)lysine + AMP + Diphosphate (R12449, EC 6.3.1.20). Catalysed by lipoate---protein ligase: SSUD9_1839.

This pathway is Lipoic acid metabolism - Streptococcus suis D9 (serotype 7).
KEGG pathway ssq00785
Class: Metabolism > Metabolism of cofactors and vitamins

Modules complete in this genome:
Pyruvate oxidation, pyruvate => acetyl-CoA (M00307)
